One subsystem of Lactobacillus johnsonii strain UBA1154 (Tjmoutinho/Lactobacillus), a genome-scale metabolic model of Lactobacillus johnsonii: 3 reactions.
The model file names no subsystems; reactions are grouped by the subsystem or pathway that their identifiers have in BiGG, VMH, KEGG or MetaCyc, so a group may be only a fragment of its pathway.

- L-2-Amino-6-oxopimelate → H2O + H+ + tetrahydrodipicolinate in the cytosol. rxn03012 (EC 3.5.99.-), no gene assigned.
- ATP + meso-2,6-Diaminopimelate + UDP-N-acetylmuramoyl-L-alanyl-D-glutamate → ADP + Phosphate + H+ + UDP-N-acetylmuramoyl-L-alanyl-D-gamma-glutamyl-meso-2-6-diaminopimelate in the cytosol. UDP-N-acetylmuramoyl-L-alanyl-D-glutamate:(L)-meso-2,6-diaminoheptanedioate gamma-ligase (ADP-forming) (EC 6.3.2.13), no gene assigned.
- ATP + Ala-Ala + UDP-N-acetylmuramoyl-L-alanyl-D-gamma-glutamyl-meso-2-6-diaminopimelate → ADP + Phosphate + H+ + UDP-N-acetylmuramoyl-L-alanyl-D-glutamyl-6-carboxy-L-lysyl-D-alanyl- D-alanine in the cytosol. UDP-N-acetylmuramoyl-L-alanyl-D-glutamyl-meso-2,6-diaminoheptanedioate:D-alanyl-D-alanine ligase(ADP-forming) (EC 6.3.2.10, 6.3.2.15), no gene assigned.

Subsystem: Lysine biosynthesis